One subsystem of EMBL GEMs Fusicatenibacter saccharivorans 2789STDY5608849, a genome-scale metabolic model of Fusicatenibacter saccharivorans 2789STDY5608849: 83 reactions and 77 genes.
The model file names no subsystems; reactions are grouped by the subsystem or pathway that their identifiers have in BiGG, VMH, KEGG or MetaCyc, so a group may be only a fragment of its pathway.

- H+ [extracellular space] + 2-Phosphoglycolate [extracellular space] <-> 2-Phosphoglycolate [cytosol] + H+ [cytosol]. 2 Phosphoglycolate transport inout via proton symport, no gene assigned.
- 4-Hydroxy-L-threonine [extracellular space] <-> 4-Hydroxy-L-threonine [periplasm]. 4-hydroxy-L-threonine transport, no gene assigned.
- 5-Methylthio-D-ribose [extracellular space] + H+ [extracellular space] <-> 5-Methylthio-D-ribose [cytosol] + H+ [cytosol]. 5 Methylthio D ribose transport inout via proton symport, no gene assigned.
- H+ [extracellular space] + 6-Phospho-D-gluconate [extracellular space] <-> 6-Phospho-D-gluconate [cytosol] + H+ [cytosol]. 6 Phospho D gluconate transport inout via proton symport, no gene assigned.
- L Arabinitol [extracellular space] <-> L Arabinitol [cytosol]. L arabinitol transport via passive diffusion, no gene assigned.
- 4-Aminobenzoate [extracellular space] <-> 4-Aminobenzoate [cytosol]. 4 aminobenzoate extracellular to cytosol, no gene assigned.
- N-Acetyl-D-mannosamine [extracellular space] + H+ [extracellular space] -> N-Acetyl-D-mannosamine [cytosol] + H+ [cytosol]. N acetyl D mannosamine proton symport, no gene assigned.
- L-Arabinose [extracellular space] + H+ [extracellular space] <-> L-Arabinose [cytosol] + H+ [cytosol]. L-arabinose transport via proton symport, encoded by WP_055227080.1.
- L-Aspartate [extracellular space] + H+ [extracellular space] <-> L-Aspartate [cytosol] + H+ [cytosol]. L aspartate reversible transport via proton symport, encoded by WP_055219933.1.
- ATP [cytosol] + Calcium [cytosol] + H2O [cytosol] -> ADP [cytosol] + H+ [cytosol] + Phosphate [cytosol] + Calcium [extracellular space]. Calcium efflux  via ABC system (EC 3.6.3, 3.6.3.8), encoded by WP_055227156.1.
- ATP [cytosol] + Cadmium [cytosol] + H2O [cytosol] -> ADP [cytosol] + H+ [cytosol] + Phosphate [cytosol] + Cadmium [extracellular space]. Cadmium transport out via ABC system (EC 3.6.3.46), encoded by WP_055228147.1 or WP_055228383.1.
- Cadmium [cytosol] + H+ [extracellular space] + Potassium [extracellular space] -> H+ [cytosol] + Potassium [cytosol] + Cadmium [extracellular space]. Cadminum transport out via antiport, encoded by WP_055226259.1.
- ATP [cytosol] + H2O [cytosol] + Cellobiose [extracellular space] -> ADP [cytosol] + H+ [cytosol] + Phosphate [cytosol] + Cellobiose [cytosol]. Cellobiose transport via ATP transporter, encoded by PGS38_RS10060 and PGS38_RS10065 and PGS38_RS10055 and WP_055228408.1 and WP_082424991.1.
- H+ [cytosol] + 2 Chloride [extracellular space] <-> 2 Chloride [cytosol] + H+ [extracellular space]. Chloride transport via proton antiport (2:1) (periplasm), no gene assigned.
- Cytosine [extracellular space] + H+ [extracellular space] -> Cytosine [cytosol] + H+ [cytosol]. Cytosine transport in via proton symport, encoded by WP_022462800.1 or WP_055226240.1.
- D-Alanine [extracellular space] + H+ [extracellular space] <-> D-Alanine [cytosol] + H+ [cytosol]. D-alanine transport via proton symport, encoded by WP_055226330.1 or PGS38_RS15035 or WP_055227150.1.
- Dodecanoate (n-C12:0) [periplasm] + H+ [periplasm] -> Dodecanoate (n-C12:0) [cytosol] + H+ [cytosol]. Dodecanoate transport via proton symport, no gene assigned.
- H+ [extracellular space] + Dextrin [extracellular space] -> H+ [cytosol] + Dextrin [cytosol]. Dextrin transport in via proton symport, no gene assigned.
- Dihydroxyacetone [extracellular space] <-> Dihydroxyacetone [cytosol]. Dihydroxyacetone transport via facilitated diffusion, no gene assigned.
- ATP [cytosol] + H2O [cytosol] + Cys-Gly [extracellular space] -> ADP [cytosol] + Cys-Gly [cytosol] + H+ [cytosol] + Phosphate [cytosol]. Dipeptide transport via ABC system  cgly, encoded by PGS38_RS08565 and PGS38_RS08560 and PGS38_RS08555 and WP_055228641.1.
- H+ [extracellular space] + D-Serine [extracellular space] <-> H+ [cytosol] + D-Serine [cytosol]. D-serine transport via proton symport, encoded by WP_055226330.1.
- Ethanolamine [extracellular space] + H+ [extracellular space] -> Ethanolamine [cytosol] + H+ [cytosol]. Ethanolamine transport inout via proton symport, encoded by WP_055227107.1.
- ATP [cytosol] + H2O [cytosol] + Ethanesulfonate [extracellular space] -> ADP [cytosol] + H+ [cytosol] + Phosphate [cytosol] + Ethanesulfonate [cytosol]. Ethanesulfonate transport via ABC system, no gene assigned.
- ATP [cytosol] + H2O [cytosol] + Fe2+ [extracellular space] -> ADP [cytosol] + Fe2+ [cytosol] + H+ [cytosol] + Phosphate [cytosol]. Iron (II) transport via ABC system, encoded by feoB or obgE or WP_055226355.1 or WP_055226925.1 or (PGS38_RS10315 and feoB) or (WP_055226635.1 and WP_055228651.1).
- ATP [cytosol] + H2O [cytosol] + Fe3+ [extracellular space] -> ADP [cytosol] + Fe3+ [cytosol] + H+ [cytosol] + Phosphate [cytosol]. Iron (III) transport via ABC system (EC 3.6.3.30), encoded by WP_055226635.1 and WP_055228651.1.
- H+ [extracellular space] + Folate [extracellular space] <-> H+ [cytosol] + Folate [cytosol]. Folate transport via proton simport, no gene assigned.
- Phosphoenolpyruvate [cytosol] + D-Fructose [extracellular space] -> D-Fructose 1-phosphate [cytosol] + Pyruvate [cytosol]. D-fructose transport via PEP:Pyr PTS, encoded by PGS38_RS01610 or (WP_055226347.1 and PGS38_RS01610 and WP_055227733.1).
- Fumarate [extracellular space] + H+ [extracellular space] <-> Fumarate [cytosol] + H+ [cytosol]. Fumarate reversible transport via symport, encoded by WP_055219933.1.
- ATP [cytosol] + H2O [cytosol] + D-Galactose [extracellular space] -> ADP [cytosol] + D-Galactose [cytosol] + H+ [cytosol] + Phosphate [cytosol]. D-galactose transport via ABC system (EC 3.6.3.17), encoded by WP_055228552.1 or (WP_055228552.1 and PGS38_RS04235 and PGS38_RS04230).
- Phosphoenolpyruvate [cytosol] + Galactitol [extracellular space] -> Galactitol 1-phosphate [cytosol] + Pyruvate [cytosol]. Galactitol transport via PEP:Pyr PTS, no gene assigned.
- Phosphoenolpyruvate [cytosol] + D-Glucosamine [extracellular space] -> D-Glucosamine 6-phosphate [cytosol] + Pyruvate [cytosol]. D-glucosamine transport via PEP:Pyr PTS, encoded by WP_055226347.1 and WP_055227417.1 and WP_055227733.1.
- Phosphoenolpyruvate [cytosol] + D-Glucose [extracellular space] -> D-Glucose 6-phosphate [cytosol] + Pyruvate [cytosol]. D-glucose transport via PEP:Pyr PTS, encoded by WP_055226000.1 and WP_055226347.1 and WP_055227733.1.
- ATP [cytosol] + H2O [cytosol] + L-Glutamine [extracellular space] -> ADP [cytosol] + L-Glutamine [cytosol] + H+ [cytosol] + Phosphate [cytosol]. L-glutamine transport via ABC system (EC 3.6.3.21), encoded by WP_022462788.1 and PGS38_RS06665 and WP_055228174.1.
- ATP [cytosol] + H2O [cytosol] + L-Glutamate [extracellular space] -> ADP [cytosol] + L-Glutamate [cytosol] + H+ [cytosol] + Phosphate [cytosol]. L-glutamate transport via ABC system (EC 3.6.3.21), encoded by WP_055228260.1 and WP_055228261.1.
- L-Glutamate [extracellular space] + H+ [extracellular space] <-> L-Glutamate [cytosol] + H+ [cytosol]. L glutamate transport via proton symport  reversible, encoded by WP_055219933.1 or WP_055228644.1.
- ATP [cytosol] + H2O [cytosol] + Beta-1,3/1,4-glucan (Barley, n=6, Glc beta1->3,4 Glc) [extracellular space] -> ADP [cytosol] + H+ [cytosol] + Phosphate [cytosol] + Beta-1,3/1,4-glucan (Barley, n=6, Glc beta1->3,4 Glc) [cytosol]. Glucan transport via ATP transporter, no gene assigned.
- ATP [cytosol] + H2O [cytosol] + Beta-1,3/1,4-glucan (Barley, n=4, Glc beta1->3,4 Glc) [extracellular space] -> ADP [cytosol] + H+ [cytosol] + Phosphate [cytosol] + Beta-1,3/1,4-glucan (Barley, n=4, Glc beta1->3,4 Glc) [cytosol]. Glucan transport via ATP transporter, no gene assigned.
- L-Glutamate [extracellular space] + Sodium [extracellular space] -> L-Glutamate [cytosol] + Sodium [cytosol]. Na+/glutamate symport, encoded by WP_055228644.1.
- Glycine betaine [extracellular space] + H+ [extracellular space] <-> Glycine betaine [cytosol] + H+ [cytosol]. Glycine betaine transport via proton symport, reversible, no gene assigned.
- ATP [cytosol] + H2O [cytosol] + Glycerol 3-phosphate [extracellular space] -> ADP [cytosol] + Glycerol 3-phosphate [cytosol] + H+ [cytosol] + Phosphate [cytosol]. Sn-Glycerol 3-phosphate transport via ABC system (EC 3.6.3.20), encoded by WP_055228683.1 and WP_055228692.1 and WP_055228693.1.
- H+ [periplasm] + Hexadecanoate (n-C16:0) [periplasm] -> H+ [cytosol] + Hexadecanoate (n-C16:0) [cytosol]. Hexadecanoate transport via proton symport, no gene assigned.
- H+ [extracellular space] + L-Histidine [extracellular space] <-> H+ [cytosol] + L-Histidine [cytosol]. L histidine reversible transport via proton symport, encoded by WP_055227644.1.
- H+ [extracellular space] + 4-Hydroxyphenylacetate [extracellular space] <-> H+ [cytosol] + 4-Hydroxyphenylacetate [cytosol]. Ydroxyphenylacetate transport in via proton symporter, no gene assigned.
- ATP [cytosol] + H2O [cytosol] + Laminaribiose [extracellular space] -> ADP [cytosol] + H+ [cytosol] + Phosphate [cytosol] + Laminaribiose [cytosol]. Laminoribiose transport via ABC-transporter, encoded by PGS38_RS10060 and PGS38_RS10065 and PGS38_RS10055 and WP_055228408.1 and WP_082424991.1.
- L-Lactate [cytosol] + Sodium [cytosol] + 2 H+ [extracellular space] + L-Malate [extracellular space] -> 2 H+ [cytosol] + L-Malate [cytosol] + L-Lactate [extracellular space] + Sodium [extracellular space]. Malate HNa lactate antiporter, encoded by WP_082424841.1.
- H+ [extracellular space] + L-Malate [extracellular space] <-> H+ [cytosol] + L-Malate [cytosol]. L malate reversible transport via proton symport, encoded by WP_055219933.1.
- L-Malate [extracellular space] + Sodium [extracellular space] -> L-Malate [periplasm] + Sodium [periplasm]. Na+/malate symporter, no gene assigned.
- ATP [cytosol] + H2O [cytosol] + Maltose [extracellular space] -> ADP [cytosol] + H+ [cytosol] + Maltose [cytosol] + Phosphate [cytosol]. Maltose transport via ABC system (EC 3.6.3.19), encoded by WP_022461492.1 and PGS38_RS00790 and WP_055226218.1.
- ATP [cytosol] + H2O [cytosol] + Maltotriose [extracellular space] -> ADP [cytosol] + H+ [cytosol] + Maltotriose [cytosol] + Phosphate [cytosol]. Maltotriose transport via ABC system (EC 3.6.3), no gene assigned.
- H+ [extracellular space] + D-Mannose 1-phosphate [extracellular space] <-> H+ [cytosol] + D-Mannose 1-phosphate [cytosol]. MAN1P transport inout via proton symport, no gene assigned.
- ATP [cytosol] + H2O [cytosol] + Mannotetraose [extracellular space] -> ADP [cytosol] + H+ [cytosol] + Phosphate [cytosol] + Mannotetraose [cytosol]. Mannotetraose transport via ABC transporter, no gene assigned.
- Magnesium [extracellular space] -> Magnesium [cytosol]. Magnesium transport in/out via permease (no H+), encoded by mgtE or PGS38_RS14660.
- H+ [extracellular space] + Mn2+ [extracellular space] -> H+ [cytosol] + Mn2+ [cytosol]. Manganese transport in via proton symport, encoded by WP_055227036.1.
- ATP [cytosol] + H2O [cytosol] + Molybdate [extracellular space] -> ADP [cytosol] + H+ [cytosol] + Molybdate [cytosol] + Phosphate [cytosol]. Molybdate transport via ABC system (EC 3.6.3.29), encoded by WP_055227952.1 and WP_055227953.1 and WP_055227954.1.
- Sodium [cytosol] + 2 H+ [extracellular space] -> 2 H+ [cytosol] + Sodium [extracellular space]. Sodium proton antiporter (H:NA is 2), encoded by WP_055226128.1 and WP_082424841.1.
- H+ [periplasm] + Undecaprenyl diphosphate galactose-rhamnose-mannose-abequose-acetyl [cytosol] -> H+ [cytosol] + Undecaprenyl diphosphate galactose-rhamnose-mannose-abequose-acetyl [periplasm]. O-antigen unit (O5) translocase, no gene assigned.
- Undecaprenyl diphosphate galactose-rhamnose-mannose-abequose-acetyl [periplasm] -> Undecaprenyl diphosphate galactose-rhamnose-mannose-abequose-acetyl [extracellular space]. O-antigen unit (O5) translocase, no gene assigned.
- H+ [periplasm] + Octadecanoate (n-C18:0) [periplasm] -> H+ [cytosol] + Octadecanoate (n-C18:0) [cytosol]. Octadecanoate transport via proton symport, no gene assigned.
- H+ [periplasm] + Octadecenoate (n-C18:1) [periplasm] -> H+ [cytosol] + Octadecenoate (n-C18:1) [cytosol]. Octadecenoate transport via proton symport, no gene assigned.
- H+ [extracellular space] + Oxalate [extracellular space] -> H+ [cytosol] + Oxalate [cytosol]. Oxalate transport in via proton symport, no gene assigned.
- Phthiocerol dimycocerosate A (Mtb) [cytosol] -> Phthiocerol dimycocerosate A (Mtb) [extracellular space]. Pdima translocase, no gene assigned.
- ATP [cytosol] + H2O [cytosol] + Phosphate [extracellular space] -> ADP [cytosol] + H+ [cytosol] + 2 Phosphate [cytosol]. Phosphate transport via ABC system (EC 3.6.3.27), encoded by pstB or (pstB and WP_055227974.1 and WP_055227975.1 and WP_055228014.1).
- 3 Sodium [extracellular space] + Phosphate [extracellular space] -> 3 Sodium [cytosol] + Phosphate [cytosol]. Phosphate transport in/out via three Na+ symporter, encoded by WP_022461870.1.
- H+ [extracellular space] + Raffinose [extracellular space] -> H+ [cytosol] + Raffinose [cytosol]. Raffinose transport in via proton symport, no gene assigned.
- H+ [extracellular space] + Riboflavin [extracellular space] -> H+ [cytosol] + Riboflavin [cytosol]. Riboflavin transport in via proton symport, encoded by PGS38_RS02960.
- 3 H+ [cytosol] + NAD+ [cytosol] + Ferredoxin (reduced form 4:2) [cytosol] -> NADH [cytosol] + 2 H+ [extracellular space] + Ferredoxin (oxidized form 4:2) [cytosol]. Ferredoxin:NAD oxidoreductase ( 2 protons traslocation), encoded by WP_022461367.1 and rsxA and rsxE and WP_022461370.1 and WP_022461371.1 and WP_055227619.1.
- Sulfur [extracellular space] <-> Sulfur [cytosol]. Sulfur diffusion, spontaneous (no gene).
- H+ [extracellular space] + L-Threonine [extracellular space] <-> H+ [cytosol] + L-Threonine [cytosol]. L threonine reversible transport via proton symport, encoded by PGS38_RS14445.
- H+ [periplasm] + Tetradecanoate (n-C14:0) [periplasm] -> H+ [cytosol] + Tetradecanoate (n-C14:0) [cytosol]. Tetradecanoate transport via proton symport, no gene assigned.
- H+ [extracellular space] + Uracil [extracellular space] -> H+ [cytosol] + Uracil [cytosol]. Uracil transport in via proton symport, encoded by WP_055227040.1.
- H+ [extracellular space] + Urate [extracellular space] <-> H+ [cytosol] + Urate [cytosol]. Urate permease, no gene assigned.
- H+ [extracellular space] + Xanthine [extracellular space] -> H+ [cytosol] + Xanthine [cytosol]. Xanthine transport in via proton symport, encoded by WP_055220312.1.
- ATP [cytosol] + H2O [cytosol] + Xylotriose [extracellular space] -> ADP [cytosol] + H+ [cytosol] + Phosphate [cytosol] + Xylotriose [cytosol]. Xylotriose ABC transport, no gene assigned.
- ATP [cytosol] + H2O [cytosol] + Xylan (4 backbone units, 1 glcur side chain) [extracellular space] -> ADP [cytosol] + H+ [cytosol] + Phosphate [cytosol] + Xylan (4 backbone units, 1 glcur side chain) [cytosol]. Oligo-xylan ABC transport, no gene assigned.
- ATP [cytosol] + H2O [cytosol] + Xylobiose [extracellular space] -> ADP [cytosol] + H+ [cytosol] + Phosphate [cytosol] + Xylobiose [cytosol]. Xylobiose ABC transport, no gene assigned.
- Citrate [extracellular space] + H+ [extracellular space] + Zinc [extracellular space] -> Citrate [cytosol] + H+ [cytosol] + Zinc [cytosol]. Citrate transport in via Zn complex, no gene assigned.
- Zinc [cytosol] + H+ [extracellular space] + Potassium [extracellular space] -> H+ [cytosol] + Potassium [cytosol] + Zinc [extracellular space]. Zinc transport out via antiport, encoded by WP_055226259.1.
- ATP [cytosol] + H2O [cytosol] + Co2+ [extracellular space] -> ADP [cytosol] + Co2+ [cytosol] + H+ [cytosol] + Phosphate [cytosol]. Cobalt transport via ABC system, encoded by WP_055219895.1 and WP_055226921.1 and WP_055226923.1.
- Co2+ [cytosol] <-> Co2+ [extracellular space]. Cobalt (Co+2) transport via diffusion (extracellular to cytoplasm), encoded by PGS38_RS14660.
- ATP [cytosol] + H2O [cytosol] + Cu2+ [extracellular space] -> ADP [cytosol] + Cu2+ [cytosol] + H+ [cytosol] + Phosphate [cytosol]. Copper transport via ABC system (EC 3.6.3.4), no gene assigned.
- ATP [cytosol] + Cu2+ [cytosol] + H2O [cytosol] -> ADP [cytosol] + H+ [cytosol] + Phosphate [cytosol] + Cu2+ [extracellular space]. Copper export via ATPase (EC 3.6.3.4), encoded by WP_055228468.1.
- H+ [extracellular space] + Nitrite [extracellular space] <-> H+ [cytosol] + Nitrite [cytosol]. Nitrite transport in via proton symport, reversible, encoded by WP_055228581.1.
- Nitrite [cytosol] + H+ [extracellular space] -> H+ [cytosol] + Nitrite [extracellular space]. Nitrite transport out via proton antiport, encoded by WP_055228581.1.

Subsystem: Transport